Transport [c, gm] in Saccharomyces cerevisiae S288C
Subsystem of Model Exported from COBRA Toolbox (hongzhonglu/yeast_GEM_multi_omics_analysis), a genome-scale metabolic model of Saccharomyces cerevisiae S288C. It holds 6 reactions.

reaction | equation | compartment | EC | gene rule | PMID
r_3662: H2O transport, cytoplasm-Golgi membrane | H2O (s_0803) ⇌ H2O (s_2994) | cytoplasm | - | - | -
r_3663: phosphate transport, cytoplasm-Golgi membrane | phosphate (s_1322) ⇌ phosphate (s_2995) | cytoplasm | - | - | -
r_3664: H+ transport, cytoplasm-Golgi membrane | H+ (s_0794) ⇌ H+ (s_3146) | cytoplasm | - | - | -
r_3665: carbon dioxide transport, cytoplasm-Golgi membrane | carbon dioxide (s_0456) ⇌ carbon dioxide (s_3147) | cytoplasm | - | - | -
r_3666: ATP transport, cytoplasm-Golgi membrane | ATP (s_0434) ⇌ ATP (s_3359) | cytoplasm | - | - | -
r_3667: ADP transport, cytoplasm-Golgi membrane | ADP (s_0394) ⇌ ADP (s_3360) | cytoplasm | - | - | -